Pathway: Terpenoid backbone biosynthesis - Stenotrophomonas sp. Pemsol
KEGG pathway steo00900
Organism: Stenotrophomonas sp. Pemsol (Prokaryotes > Bacteria > other Gammaproteobacteria > Stenotrophomonas)
Derived from the reference map by orthology, which does not show that the pathway is active here.
Only part of this genome's gene assignments is listed here.
Class: Metabolism > Metabolism of terpenoids and polyketides

C5 isoprenoid biosynthesis, non-mevalonate pathway (module M00096, partly present):
1. D-Glyceraldehyde 3-phosphate + Pyruvate <=> 1-Deoxy-D-xylulose 5-phosphate. Pyruvate + D-Glyceraldehyde 3-phosphate <=> 1-Deoxy-D-xylulose 5-phosphate + CO2 (R05636, EC 2.2.1.7). Catalysed by 1-deoxy-D-xylulose-5-phosphate synthase: PEM_16285.
2. 1-Deoxy-D-xylulose 5-phosphate => 2-C-Methyl-D-erythritol 4-phosphate. 2-C-Methyl-D-erythritol 4-phosphate + NADP+ <=> 1-Deoxy-D-xylulose 5-phosphate + NADPH + H+ (R05688, EC 1.1.1.267). Catalysed by 1-deoxy-D-xylulose-5-phosphate reductoisomerase: PEM_04805.
3. 2-C-Methyl-D-erythritol 4-phosphate => 4-(Cytidine 5'-diphospho)-2-C-methyl-D-erythritol. 2-C-Methyl-D-erythritol 4-phosphate + CTP <=> 4-(Cytidine 5'-diphospho)-2-C-methyl-D-erythritol + Diphosphate (R05633, EC 2.7.7.60). Catalysed by 2-C-methyl-D-erythritol 4-phosphate cytidylyltransferase: PEM_05775.
4. 4-(Cytidine 5'-diphospho)-2-C-methyl-D-erythritol => 2-Phospho-4-(cytidine 5'-diphospho)-2-C-methyl-D-erythritol. 4-(Cytidine 5'-diphospho)-2-C-methyl-D-erythritol + ATP <=> 2-Phospho-4-(cytidine 5'-diphospho)-2-C-methyl-D-erythritol + ADP (R05634, EC 2.7.1.148). Catalysed by 4-diphosphocytidyl-2-C-methyl-D-erythritol kinase: PEM_02160.
5. 2-Phospho-4-(cytidine 5'-diphospho)-2-C-methyl-D-erythritol => 2-C-Methyl-D-erythritol 2,4-cyclodiphosphate. 2-Phospho-4-(cytidine 5'-diphospho)-2-C-methyl-D-erythritol <=> 2-C-Methyl-D-erythritol 2,4-cyclodiphosphate + CMP (R05637, EC 4.6.1.12). Catalysed by 2-C-methyl-D-erythritol 2,4-cyclodiphosphate synthase: ispF (PEM_05780).
6. 2-C-Methyl-D-erythritol 2,4-cyclodiphosphate => 1-Hydroxy-2-methyl-2-butenyl 4-diphosphate. 2-C-Methyl-D-erythritol 2,4-cyclodiphosphate + 2 Reduced ferredoxin <=> 1-Hydroxy-2-methyl-2-butenyl 4-diphosphate + H2O + 2 Oxidized ferredoxin (R08689, EC 1.17.7.1). Catalysed by (E)-4-hydroxy-3-methylbut-2-enyl-diphosphate synthase: ispG (PEM_06120). Alternatively: 1-Hydroxy-2-methyl-2-butenyl 4-diphosphate + H2O + Oxidized flavodoxin <=> 2-C-Methyl-D-erythritol 2,4-cyclodiphosphate + Reduced flavodoxin (R10859, EC 1.17.7.3). Catalysed by (E)-4-hydroxy-3-methylbut-2-enyl-diphosphate synthase: ispG.
7. 1-Hydroxy-2-methyl-2-butenyl 4-diphosphate => Isopentenyl diphosphate. 1-Hydroxy-2-methyl-2-butenyl 4-diphosphate + 2 Reduced ferredoxin + 2 H+ <=> Isopentenyl diphosphate + 2 Oxidized ferredoxin + H2O (R05884, EC 1.17.7.4). Catalysed by 4-hydroxy-3-methylbut-2-en-1-yl diphosphate reductase: PEM_04080.
8. Isopentenyl diphosphate <=> Dimethylallyl diphosphate. Reaction R01123.

C10-C20 isoprenoid biosynthesis, bacteria (module M00364, partly present):
1. Dimethylallyl diphosphate + Isopentenyl diphosphate => Geranyl diphosphate. Dimethylallyl diphosphate + Isopentenyl diphosphate <=> Diphosphate + Geranyl diphosphate (R01658, EC 2.5.1.1). Catalysed by farnesyl diphosphate synthase: PEM_11860.
2. Geranyl diphosphate + Isopentenyl diphosphate => trans,trans-Farnesyl diphosphate. Geranyl diphosphate + Isopentenyl diphosphate <=> Diphosphate + trans,trans-Farnesyl diphosphate (R02003, EC 2.5.1.10). Catalysed by farnesyl diphosphate synthase: PEM_11860.
3. trans,trans-Farnesyl diphosphate + Isopentenyl diphosphate => Geranylgeranyl diphosphate. Reaction R02061.

Further reactions:
* 1-Hydroxy-2-methyl-2-butenyl 4-diphosphate => Dimethylallyl diphosphate. Dimethylallyl diphosphate + 2 Oxidized ferredoxin + H2O <=> 1-Hydroxy-2-methyl-2-butenyl 4-diphosphate + 2 Reduced ferredoxin + 2 H+ (R08210, EC 1.17.7.4). Catalysed by 4-hydroxy-3-methylbut-2-en-1-yl diphosphate reductase: PEM_04080.
* trans,trans-Farnesyl diphosphate => di-trans,poly-cis-Undecaprenyl diphosphate. trans,trans-Farnesyl diphosphate + 8 Isopentenyl diphosphate <=> di-trans,poly-cis-Undecaprenyl diphosphate + 8 Diphosphate (R06447, EC 2.5.1.31). Catalysed by undecaprenyl diphosphate synthase: uppS (PEM_04815).
* trans,trans-Farnesyl diphosphate => all-trans-Octaprenyl diphosphate. trans,trans-Farnesyl diphosphate + 5 Isopentenyl diphosphate <=> all-trans-Octaprenyl diphosphate + 5 Diphosphate (R09248, EC 2.5.1.90). Catalysed by octaprenyl-diphosphate synthase: PEM_03570.
